Escherichia_albertii_Metacyc (JunGeng/Microbiota-D3): pyrimidine ribonucleosides salvage I
Organism: Escherichia albertii
3 reactions and 2 genes.

1. cytidine kinase (CYTIKIN-RXN), EC 2.7.1.213
   ATP + cytidine -> ADP + CMP + H+  (system)
   Genes: udk [WP_001295424.1]

2. cytidine deaminase (CYTIDEAM2-RXN), EC 3.5.4.5
   cytidine + H+ + H2O -> ammonium + uridine  (system)
   Genes: cdd [WP_000553540.1]

3. uridine kinase (URIDINEKIN-RXN), EC 2.7.1.48
   ATP + uridine -> ADP + H+ + UMP  (system)
   Genes: udk [WP_001295424.1]

Genes: udk, cdd